One subsystem of Dermacoccus_nishinomiyaensis (opencobra/cobratoolbox), a genome-scale metabolic model of Dermacoccus nishinomiyaensis: 18 reactions and 35 genes.

1. ATP synthase (four protons for one ATP)
   4 H+ [extracellular space] + ADP [cytosol] + phosphate [cytosol] -> H2O [cytosol] + 3 H+ [cytosol] + ATP [cytosol]
   Genes: g.244937.CDS.1484 and g.244937.CDS.953 and g.244937.CDS.1779 and g.244937.CDS.1242 and g.244937.CDS.1082 and unknown genes and g.244937.CDS.1371

2. cytochrome oxidase bd (ubiquinol-8: 2 protons)
   2 H+ [cytosol] + 0.5 O2 [cytosol] + Ubiquinol-8 [cytosol] -> H2O [cytosol] + 2 H+ [extracellular space] + Ubiquinone-8 [cytosol]
   Genes: (g.244937.CDS.849 and g.244937.CDS.773) or unknown genes and g.244937.CDS.2404) or unknown genes and g.244937.CDS.1886 and unknown gene and g.244937.CDS.1226 and unknown genes and g.244937.CDS.843 and unknown gene and g.244937.CDS.732 and unknown genes

3. formate dehydrogenase (quinone-8: 2 protons), EC 1.2.2.1
   3 H+ [cytosol] + Ubiquinone-8 [cytosol] + Formate [cytosol] -> 2 H+ [extracellular space] + CO2 [cytosol] + Ubiquinol-8 [cytosol]
   Genes: unknown genes and g.244937.CDS.753 and g.244937.CDS.36 and unknown genes

4. FMNH2-dependent monooxygenase, EC 1.14.14.5
   O2 + Reduced FMN + Isethionic acid -> H2O + H+ + glycolaldehyde + Sulfite + FMN  (cytosol)
   Genes: g.244937.CDS.1132

5. FMNH2-dependent monooxygenase (methanesulfonate), EC 1.14.14.34, 1.14.14.5, 1.14.14.
   O2 + Reduced FMN + methanesulfonate -> H2O + H+ + formaldehyde + Sulfite + FMN  (cytosol)
   Genes: g.244937.CDS.1132

6. FMNH2-dependent monooxygenase (ethanesulfonate)
   O2 + ethanesulfonate + Reduced FMN -> H2O + H+ + acetaldehyde + Sulfite + FMN  (cytosol)
   Genes: g.244937.CDS.1132

7. FMNH2-dependent monooxygenase (butanesulfonate), EC 1.14.14.5
   O2 + butanesulfonate + Reduced FMN -> H2O + H+ + Sulfite + FMN + Butanal  (cytosol)
   Genes: g.244937.CDS.1132

8. FMN-dependent monooxygenase (hexanesulfonate)
   O2 + Reduced FMN + hexanesulfonate -> H2O + H+ + Sulfite + FMN + hexanal  (cytosol)
   Genes: g.244937.CDS.1132

9. FMNH2-dependent monooxygenase (sulfoacetate)
   O2 + Reduced FMN + sulfoacetate -> H2O + H+ + Sulfite + FMN + glyoxylate  (cytosol)
   Genes: g.244937.CDS.1132

10. ferredoxin oxidoreductase
   NADP+ + Reduced ferredoxin <-> H+ + NADPH + Oxidized ferredoxin  (cytosol)
   Genes: g.244937.CDS.1347

11. hydrogenase (ubiquinone-8: 2 protons)
   2 H+ [cytosol] + Ubiquinone-8 [cytosol] + Hydrogen [cytosol] -> 2 H+ [extracellular space] + Ubiquinol-8 [cytosol]
   Genes: unknown genes and g.244937.CDS.773 and unknown genes

12. NADH dehydrogenase (ubiquinone-8 )
   H+ + NADH + Ubiquinone-8 -> NAD+ + Ubiquinol-8  (cytosol)
   Genes: g.244937.CDS.920 or g.244937.CDS.613 or g.244937.CDS.615

13. NADH dehydrogenase (ubiquinone-8 & 3.5 protons), EC 1.6.5.3
   4.5 H+ [cytosol] + NADH [cytosol] + Ubiquinone-8 [cytosol] -> 3.5 H+ [extracellular space] + NAD+ [cytosol] + Ubiquinol-8 [cytosol]
   Genes: g.244937.CDS.924 and g.244937.CDS.48 and g.244937.CDS.912 and g.244937.CDS.640 and unknown gene and g.244937.CDS.167 and unknown gene and g.244937.CDS.2002 and g.244937.CDS.817 and g.244937.CDS.443 and g.244937.CDS.484 and unknown gene and g.244937.CDS.829 and g.244937.CDS.337

14. NADH dehydrogenase (demethylmenaquinone-8 & 0 protons)
   H+ + 2-Demethylmenaquinone 8 + NADH -> NAD+ + 2-Demethylmenaquinol 8  (cytosol)
   Genes: g.244937.CDS.920 or g.244937.CDS.615 or g.244937.CDS.613

15. nitrite Reductase (NADH), EC 1.7.1.15, 1.7.1.4
   5 H+ + 3 NADH + Nitrite -> 2 H2O + Ammonium + 3 NAD+  (cytosol)
   Genes: g.244937.CDS.783 and g.244937.CDS.257 and (g.244937.CDS.122 or g.244937.CDS.370)

16. Nitrite reductase (NADP), EC 1.7.1.4
   5 H+ + 3 NADPH + Nitrite -> 2 H2O + Ammonium + 3 NADP+  (cytosol)
   Genes: (g.244937.CDS.122 or g.244937.CDS.370) or g.244937.CDS.257

17. cytochrome oxidase bd (menaquinol-8: 2 protons)
   2 H+ [cytosol] + 0.5 O2 [cytosol] + Menaquinol 8 [cytosol] -> H2O [cytosol] + 2 H+ [extracellular space] + Menaquinone 8 [cytosol]
   Genes: g.244937.CDS.1226 or g.244937.CDS.773 or g.244937.CDS.1886 or g.244937.CDS.849 or g.244937.CDS.2404

18. NADH dehydrogenase (menaquinone-8 & 0 protons)
   H+ + NADH + Menaquinone 8 -> NAD+ + Menaquinol 8  (cytosol)
   Genes: g.244937.CDS.920 or g.244937.CDS.615 or g.244937.CDS.613

Genes: g.244937.CDS.1484, g.244937.CDS.953, g.244937.CDS.1779, g.244937.CDS.1242, g.244937.CDS.1082, g.244937.CDS.1371, g.244937.CDS.849, g.244937.CDS.773, g.244937.CDS.2404, g.244937.CDS.1886, g.244937.CDS.1226, g.244937.CDS.843, g.244937.CDS.732, g.244937.CDS.753, g.244937.CDS.36, g.244937.CDS.1132, g.244937.CDS.1347, g.244937.CDS.920, g.244937.CDS.615, g.244937.CDS.613, g.244937.CDS.924, g.244937.CDS.48, g.244937.CDS.912, g.244937.CDS.640, g.244937.CDS.167, g.244937.CDS.2002, g.244937.CDS.817, g.244937.CDS.443, g.244937.CDS.484, g.244937.CDS.829, g.244937.CDS.337, g.244937.CDS.783, g.244937.CDS.257, g.244937.CDS.122, g.244937.CDS.370

Subsystem: Energy metabolism